Valine, leucine and isoleucine degradation in an organism or community that the file does not name
Subsystem of 4F10 (sirno/niche_expansion_data), a genome-scale metabolic model of an organism or community that the file does not name. It holds 7 reactions and 4 genes.
The model file names no subsystems; reactions are grouped by the subsystem or pathway that their identifiers have in BiGG, VMH, KEGG or MetaCyc, so a group may be only a fragment of its pathway.

reaction | equation | compartment | EC | gene rule | PMID
ECOAH12: 3-hydroxyacyl-CoA dehydratase (3-hydroxyisobutyryl-CoA) (mitochondria) | H2O + 2-Methylprop-2-enoyl-CoA → (S)-3-Hydroxyisobutyryl-CoA | cytosol | 4.2.1.17 | - | -
ECOAH9ir: 2 Methylprop 2 enoyl CoA  2 Methylbut 2 enoyl CoA | H2O + Trans-2-Methylbut-2-enoyl-CoA ⇌ (S)-3-Hydroxy-2-methylbutyryl-CoA | cytosol | 4.2.1.17 | SEED_fig_6666666_336700_peg_1957 | -
HACD9: 3 hydroxyacyl CoA dehydrogenase  2 Methylacetoacetyl CoA | NAD+ + (S)-3-Hydroxy-2-methylbutyryl-CoA ⇌ H+ + NADH + 2-Methyl-3-acetoacetyl-CoA | cytosol | 1.1.1.35 | - | -
MACCOAT: 2-Methylacetyl-CoA thiolase | CoA + 2-Methyl-3-acetoacetyl-CoA → Acetyl-CoA + Propanoyl-CoA | cytosol | 2.3.1.9 | SEED_fig_6666666_336700_peg_677 | -
OIVD1r: 2-oxoisovalerate dehydrogenase (acylating; 4-methyl-2-oxopentaoate) | 4-Methyl-2-oxopentanoate + CoA + NAD+ → CO2 + NADH + Isovaleryl-CoA | cytosol | 1.2.1.25 | SEED_fig_6666666_336700_peg_1296 and SEED_fig_6666666_336700_peg_2714 | -
OIVD2: 2-oxoisovalerate dehydrogenase (acylating; 3-methyl-2-oxobutanoate) | 3-Methyl-2-oxobutanoate + CoA + NAD+ → CO2 + NADH + Isobutyryl-CoA | cytosol | 1.2.1.25 | SEED_fig_6666666_336700_peg_1296 and SEED_fig_6666666_336700_peg_2714 | -
OIVD3: 2-oxoisovalerate dehydrogenase (acylating; 3-methyl-2-oxopentanoate) | (S)-3-Methyl-2-oxopentanoate + CoA + NAD+ → CO2 + NADH + 2-Methylbutanoyl-CoA | cytosol | 1.2.1.25 | SEED_fig_6666666_336700_peg_1296 and SEED_fig_6666666_336700_peg_2714 | -